Path2Models BMID000000142331: genome-scale metabolic model of Candidatus Portiera aleyrodidarum BT-QVLC
Generated automatically from KEGG and MetaCyc with the SuBliMinaL Toolbox for the Path2Models project (PMID 24180668). The file also holds 268 placeholder transport steps without genes, one for each metabolite, which are not listed.

The model has 156 reactions, 487 metabolites and 87 genes. Metabolites by compartment: intracellular 232, extracellular 222, biomass 33.
The model assigns no subsystems; reactions are grouped by the KEGG pathway of their KEGG reaction, so a group may be only a fragment of its pathway. Arrows are two-way because the pipeline did not curate directions.

Subsystems (reactions, genes):
- Phenylalanine, tyrosine and tryptophan biosynthesis: 27, 16
- Valine, leucine and isoleucine biosynthesis: 17, 9
- Aminoacyl-tRNA biosynthesis: 17, 18
- Glycolysis / Gluconeogenesis: 12, 8
- Glycine, serine and threonine metabolism: 11, 10
- Lysine biosynthesis: 10, 8
- Citrate cycle (TCA cycle): 9, 7
- Carotenoid biosynthesis: 9, 2
- Cysteine and methionine metabolism: 8, 4
- Pyruvate metabolism: 7, 8
- Purine metabolism: 7, 6
- Pyrimidine metabolism: 7, 7
- Histidine metabolism: 7, 9
- Reactions with no subsystem: 7, 10
- Valine, leucine and isoleucine degradation: 4, 5
- C5-Branched dibasic acid metabolism: 4, 5
- Phenylalanine metabolism: 4, 1
- One carbon pool by folate: 4, 2
- Pentose phosphate pathway: 3, 3
- Arginine and proline metabolism: 3, 3
- Pantothenate and CoA biosynthesis: 3, 4
- Butanoate metabolism: 3, 5
- Tyrosine metabolism: 3, 1
- Selenocompound metabolism: 3, 2
- Carbon fixation pathways in prokaryotes: 3, 6
- Galactose metabolism: 2, 1
- Starch and sucrose metabolism: 2, 1
- Amino sugar and nucleotide sugar metabolism: 2, 1
- Glutathione metabolism: 2, 2
- Alanine, aspartate and glutamate metabolism: 2, 3
- Lysine degradation: 2, 2
- Tropane, piperidine and pyridine alkaloid biosynthesis: 2, 1
- Isoquinoline alkaloid biosynthesis: 2, 1
- Lipoic acid metabolism: 2, 1
- Porphyrin and chlorophyll metabolism: 2, 2
- Glycerophospholipid metabolism: 2, 1
- Benzoxazinoid biosynthesis: 1, 1
- Ubiquinone and other terpenoid-quinone biosynthesis: 1, 1
- Novobiocin biosynthesis: 1, 1
- Methane metabolism: 1, 3
- Streptomycin biosynthesis: 1, 1
- Butirosin and neomycin biosynthesis: 1, 1

Biomass reaction BIOMASS_REACTION: glycine + L-tyrosine zwitterion + L-aspartate(1-) + L-lysinium(1+) + L-threonine zwitterion + L-isoleucine zwitterion + L-leucine zwitterion + L-valine zwitterion + L-argininium(1+) + L-asparagine zwitterion + glutamate(1-) + L-glutamine zwitterion + L-proline + L-histidine zwitterion + L-alanine zwitterion + L-serine + L-cysteine zwitterion + L-methionine zwitterion + L-phenylalanine + L-tryptophan zwitterion + AMP + GMP(3-) + CMP + UMP(2-) + dAMP + dGMP(2-) + dCMP(2-) + dTMP + glycogen + ATP => ADP + phosphate + biomass